Path2Models BMID000000140422: C5-Branched dibasic acid metabolism
Organism: Frateuria aurantia (strain ATCC 33424 / DSM 6220 / NBRC 3245 / NCIMB 13370)
6 reactions and 10 genes.
The model assigns no subsystems; reactions are grouped by the KEGG pathway of their KEGG reaction, so a group may be only a fragment of its pathway. Arrows are two-way because the pipeline did not curate directions.

- H2O + citraconate(2-) <=> D-erythro-3-methylmalate(2-) in the intracellular. R03898 (EC 4.2.1.35), encoded by Fraau_3196 or Fraau_3197.
- NADH(2-) + CO(2) + 2-oxobutanoate <=> D-erythro-3-methylmalate(2-) + NAD(+) in the intracellular. (2R,3S)-3-methylmalate:NAD+ oxidoreductase (EC 1.1.1.85, 1.1.1.n5), encoded by Fraau_3198.
- H2O + citraconate(2-) <=> D-citramalate(2-) in the intracellular. (R)-2-Methylmalate hydro-lyase (EC 4.2.1.35), encoded by Fraau_3196 or Fraau_3197.
- H(+) + 2 pyruvate <=> CO(2) + 2-acetyllactate in the intracellular. pyruvate:pyruvate acetaldehydetransferase (decarboxylating) (EC 2.2.1.6, 4.1.3.18), encoded by Fraau_1250 or Fraau_2640 or Fraau_3200 or Fraau_3201.
- H(+) + 2-acetyllactate <=> CO(2) + (R)-acetoin in the intracellular. 2-Acetolactate carboxy-lyase (EC 4.1.1.5), encoded by Fraau_2639.
- CoA + itaconate(2-) + ATP <=> itaconyl-CoA(5-) + ADP + phosphate in the intracellular. Itaconate:CoA ligase (ADP-forming) (EC 6.2.1.5), encoded by Fraau_2899 or Fraau_2900.

Genes: Fraau_3196, Fraau_3197, Fraau_3198, Fraau_1250, Fraau_2640, Fraau_3200, Fraau_3201, Fraau_2639, Fraau_2899, Fraau_2900